One subsystem of filtered-Reactions.tbl (DriesClose/Validation-PaRMMoSaHN), a genome-scale metabolic model of an organism or community that the file does not name: 33 reactions and 5 genes.

- H+ + NADH + But-2-enoyl-[acyl-carrier protein] => NAD + Butyryl-ACP in the cytosol. Butyryl-[acyl-carrier protein]:malonyl-CoA C-acyltransferase(decarboxylating, oxoacyl- and enoyl-reducing) (EC 1.3.1.9), encoded by OCPOBL_12825.
- H+ + Butyryl-ACP + Malonyl-acyl-carrierprotein- => CO2 + ACP + 3-Oxohexanoyl-[acp] in the cytosol. butyryl-[acyl-carrier protein]:malonyl-[acyl-carrier-protein] C-acyltransferase (decarboxylating) (EC 2.3.1.179, 2.3.1.41), encoded by OCPOBL_03330 or OCPOBL_12785.
- H+ + NADH + (2E)-Tetradecenoyl-[acp] => NAD + Myristoyl-ACP in the cytosol. Tetradecanoyl-[acyl-carrier protein]:malonyl-CoA C-acyltransferase(decarboxylating, oxoacyl- and enoyl-reducing) (EC 1.3.1.9), encoded by OCPOBL_12825.
- H+ + Myristoyl-ACP + Malonyl-acyl-carrierprotein- => CO2 + ACP + 3-oxohexadecanoyl-acp in the cytosol. Tetradecanoyl-[acyl-carrier protein]:malonyl-[acyl-carrier-protein] C-acyltransferase (decarboxylating) (EC 2.3.1.179, 2.3.1.41), encoded by OCPOBL_03330 or OCPOBL_12785.
- H+ + NADH + (2E)-Dodecenoyl-[acp] => NAD + Dodecanoyl-ACP in the cytosol. Dodecanoyl-[acyl-carrier protein]:malonyl-CoA C-acyltransferase(decarboxylating, oxoacyl- and enoyl-reducing) (EC 1.3.1.9), encoded by OCPOBL_12825.
- H+ + Dodecanoyl-ACP + Malonyl-acyl-carrierprotein- => CO2 + ACP + 3-oxotetradecanoyl-acp in the cytosol. dodecanoyl-[acyl-carrier-protein]:malonyl-[acyl-carrier-protein] C-acyltransferase (decarboxylating) (EC 2.3.1.179, 2.3.1.41), encoded by OCPOBL_03330 or OCPOBL_12785.
- H2O + Dodecanoyl-ACP => H+ + ACP + ddca in the cytosol. Dodecanoyl-[acyl-carrier-protein] hydrolase (EC 3.1.2.21), encoded by OCPOBL_17075 or OCPOBL_28505.
- H+ + NADH + (2E)-Octenoyl-[acp] => NAD + Octanoyl-ACP in the cytosol. Octanoyl-[acyl-carrier protein]:malonyl-CoA C-acyltransferase(decarboxylating, oxoacyl- and enoyl-reducing) (EC 1.3.1.9), encoded by OCPOBL_12825.
- H+ + Octanoyl-ACP + Malonyl-acyl-carrierprotein- => CO2 + 3-oxodecanoyl-acp + ACP in the cytosol. Octanoyl-[acyl-carrier protein]:malonyl-[acyl-carrier-protein] C-acyltransferase (decarboxylating) (EC 2.3.1.179, 2.3.1.41), encoded by OCPOBL_03330 or OCPOBL_12785.
- H+ + NADH + (2E)-Hexenoyl-[acp] => NAD + Hexanoyl-ACP in the cytosol. Hexanoyl-[acyl-carrier protein]:malonyl-CoA C-acyltransferase(decarboxylating, oxoacyl- and enoyl-reducing) (EC 1.3.1.9), encoded by OCPOBL_12825.
- H+ + Hexanoyl-ACP + Malonyl-acyl-carrierprotein- => CO2 + ACP + 3-oxooctanoyl-acp in the cytosol. hexanoyl-[acyl-carrier protein]:malonyl-[acyl-carrier-protein] C-acyltransferase (decarboxylating) (EC 2.3.1.179, 2.3.1.41), encoded by OCPOBL_03330 or OCPOBL_12785.
- H+ + NADH + (2E)-Decenoyl-[acp] => NAD + Decanoyl-ACP in the cytosol. Decanoyl-[acyl-carrier protein]:malonyl-CoA C-acyltransferase(decarboxylating, oxoacyl- and enoyl-reducing) (EC 1.3.1.9), encoded by OCPOBL_12825.
- H+ + Decanoyl-ACP + Malonyl-acyl-carrierprotein- => CO2 + ACP + 3-oxododecanoyl-acp in the cytosol. Decanoyl-[acyl-carrier protein]:malonyl-[acyl-carrier-protein] C-acyltransferase (decarboxylating) (EC 2.3.1.179, 2.3.1.41), encoded by OCPOBL_03330 or OCPOBL_12785.
- H+ + NADH + (2E)-Hexadecenoyl-[acp] => NAD + hexadecanoyl-acp in the cytosol. Hexadecanoyl-[acyl-carrier protein]:malonyl-CoA C-acyltransferase(decarboxylating, oxoacyl- and enoyl-reducing) (EC 1.3.1.9), encoded by OCPOBL_12825.
- H+ + NADH + trans-2,3-Dehydroacyl-[acyl-carrier protein] => NAD + Acyl-[acyl-carrier protein] in the cytosol. acyl-[acyl-carrier-protein]:NAD+ oxidoreductase (EC 1.3.1.9), encoded by OCPOBL_12825.
- H+ + NADH + (2E)-Octadecenoyl-[acp] => NAD + Stearoyl-[acyl-carrier protein] in the cytosol. rxn07579 (EC 1.3.1.9), encoded by OCPOBL_12825.
- H+ + Malonyl-acyl-carrierprotein- + cis-dec-3-enoyl-[acyl-carrier protein] => CO2 + ACP + 3-oxo-cis-dodec-5-enoyl-[acyl-carrier protein] in the cytosol. 3-oxoacyl-[acyl-carrier-protein] synthase (n-C12:1) (EC 2.3.1.179, 2.3.1.41), encoded by OCPOBL_03330.
- H+ + NADH + trans-3-cis-5-dodecenoyl-[acyl-carrier protein] <=> NAD + cis-dodec-5-enoyl-[acyl-carrier protein] in the cytosol. enoyl-[acyl-carrier-protein] reductase (NADH) (n-C12:1) (EC 1.3.1.9), encoded by OCPOBL_12825.
- H+ + Malonyl-acyl-carrierprotein- + cis-dodec-5-enoyl-[acyl-carrier protein] => CO2 + ACP + 3-oxo-cis-myristol-7-eoyl-[acyl-carrier protein] in the cytosol. 3-oxoacyl-[acyl-carrier-protein] synthase (n-C14:1) (EC 2.3.1.179, 2.3.1.41), encoded by OCPOBL_03330.
- H+ + NADH + trans-3-cis-7-myristoleoyl-[acyl-carrier protein] <=> NAD + Tetradecenoyl-ACP in the cytosol. enoyl-[acyl-carrier-protein] reductase (NADH) (n-C14:1) (EC 1.3.1.9), encoded by OCPOBL_12825.
- H+ + Malonyl-acyl-carrierprotein- + Tetradecenoyl-ACP => CO2 + ACP + 3-oxo-cis-palm-9-eoyl-[acyl-carrier protein] in the cytosol. 3-oxoacyl-[acyl-carrier-protein] synthase (n-C16:1) (EC 2.3.1.179, 2.3.1.41), encoded by OCPOBL_03330.
- H+ + NADH + (2E)-Hexadecenoyl-[acp] => NAD + Palmitoyl-ACP in the cytosol. trans hexadecenoyl-[acp] reductase (EC 1.3.1.9), encoded by OCPOBL_12825.
- H+ + Malonyl-acyl-carrierprotein- + Palmitoyl-ACP => CO2 + ACP + 3-Oxooctadecanoyl-[acyl-carrier protein] in the cytosol. 3-oxoacyl-[acyl-carrier-protein] synthase (n-C18:0) (EC 2.3.1.179, 2.3.1.41), encoded by OCPOBL_03330.
- H+ + NADH + trans-3-cis-9-palmitoleoyl-[acyl-carrier protein] <=> NAD + Hexadecenoyl-ACP in the cytosol. enoyl-[acyl-carrier-protein] reductase (NADH) (n-C16:1) (EC 1.3.1.9), encoded by OCPOBL_12825.
- H+ + Malonyl-acyl-carrierprotein- + Hexadecenoyl-ACP => CO2 + ACP + 3-oxo-cis-vacc-11-enoyl-[acyl-carrier protein] in the cytosol. 3-oxoacyl-[acyl-carrier-protein] synthase (n-C18:1) (EC 2.3.1.179, 2.3.1.41), encoded by OCPOBL_03330.
- H+ + NADH + trans-3-cis-11-vacceoyl-[acyl-carrier protein] <=> NAD + Octadecenoyl-ACP in the cytosol. enoyl-[acyl-carrier-protein] reductase (NADH) (n-C18:1) (EC 1.3.1.9), encoded by OCPOBL_12825.
- 12 H+ + 8 NADPH + 4 Malonyl-acyl-carrierprotein- + Iso-C6:0 ACP => 4 CO2 + 4 H2O + 8 NADP + 4 ACP + Iso-C14:0 ACP in the cytosol. b-ketoacyl synthetase (Iso-C14:0) (EC 2.3.1.179, 2.3.1.41), encoded by OCPOBL_03330.
- 12 H+ + 8 NADPH + 4 Malonyl-acyl-carrierprotein- + Iso-C7:0 ACP => 4 CO2 + 4 H2O + 8 NADP + 4 ACP + iso-C15:0 ACP in the cytosol. b-ketoacyl synthetase (Iso-C15:0) (EC 2.3.1.179, 2.3.1.41), encoded by OCPOBL_03330.
- 15 H+ + 10 NADPH + 5 Malonyl-acyl-carrierprotein- + Fatty Acid (n-C5:0 ACP) => 5 CO2 + 5 H2O + 10 NADP + 5 ACP + pentadecanoyl-ACP (n-C15:0ACP) in the cytosol. b-ketoacyl synthetase (C15:0) (EC 2.3.1.179, 2.3.1.41), encoded by OCPOBL_03330.
- 15 H+ + 10 NADPH + 5 Malonyl-acyl-carrierprotein- + Iso-C6:0 ACP => 5 CO2 + 5 H2O + 10 NADP + 5 ACP + Iso-C16:0 ACP in the cytosol. b-ketoacyl synthetase (Iso-C16:0) (EC 2.3.1.179, 2.3.1.41), encoded by OCPOBL_03330.
- 18 H+ + 12 NADPH + 6 Malonyl-acyl-carrierprotein- + Fatty Acid (n-C5:0 ACP) => 6 CO2 + 6 H2O + 12 NADP + 6 ACP + heptadecanoyl-ACP (n-C17:0ACP) in the cytosol. b-ketoacyl synthetase (C17:0) (EC 2.3.1.179, 2.3.1.41), encoded by OCPOBL_03330.
- H+ + Malonyl-acyl-carrierprotein- => CO2 + Acetyl-ACP in the cytosol. MALONYL-ACPDECARBOX-RXN (EC 2.3.1.179, 2.3.1.41), encoded by OCPOBL_03330.
- H+ + Malonyl-acyl-carrierprotein- + Acetyl-ACP => CO2 + ACP + Acetoacetyl-ACP in the cytosol. Acyl-[acyl-carrier-protein]:malonyl-[acyl-carrier-protein] C-acyltransferase (decarboxylating) (EC 2.3.1.179, 2.3.1.41), encoded by OCPOBL_03330 or OCPOBL_12785.

Subsystem: palmitate biosynthesis II (type II fatty acid synthase)